One subsystem of L_lactis_NZ9000 (DriesClose/Validation-PaRMMoSaHN), a genome-scale metabolic model of an organism or community that the file does not name: 20 reactions and 2 genes.

1. Succinyl-CoA:acetyl-CoA C-acyltransferase, EC 2.3.1.9, 2.3.1.16
   CoA + 3-Oxoadipyl-CoA → Acetyl-CoA + Succinyl-CoA  (cytosol)
   Genes: KDHFCO_04870

2. acetyl-CoA:propanoyl-CoA 2-C-acetyltransferase, EC 2.3.1.9, 2.3.1.16
   Acetyl-CoA + Propionyl-CoA ⇌ CoA + 2-Methylacetoacetyl-CoA  (cytosol)
   Genes: KDHFCO_04870

3. butanoyl-CoA:acetyl-CoA C-butanoyltransferase, EC 2.3.1.9, 2.3.1.16
   Acetyl-CoA + Butyryl-CoA ⇌ CoA + 3-Oxohexanoyl-CoA  (cytosol)
   Genes: KDHFCO_04870

4. Octanoyl-CoA:acetyl-CoA C-acyltransferase, EC 2.3.1.9, 2.3.1.16
   Acetyl-CoA + Octanoyl-CoA ⇌ CoA + 3-Oxodecanoyl-CoA  (cytosol)
   Genes: KDHFCO_04870

5. myristoyl-CoA:acetylCoA C-myristoyltransferase, EC 2.3.1.9, 2.3.1.16
   Acetyl-CoA + Myristoyl-CoA ⇌ CoA + 3-Oxopalmitoyl-CoA  (cytosol)
   Genes: KDHFCO_04870

6. Decanoyl-CoA:acetyl-CoA C-acyltransferase, EC 2.3.1.9, 2.3.1.16
   Acetyl-CoA + Decanoyl-CoA ⇌ CoA + 3-Oxododecanoyl-CoA  (cytosol)
   Genes: KDHFCO_04870

7. Hexanoyl-CoA:acetyl-CoA C-acyltransferase, EC 2.3.1.9, 2.3.1.16
   Acetyl-CoA + Hexanoyl-CoA ⇌ CoA + 3-Oxooctanoyl-CoA  (cytosol)
   Genes: KDHFCO_04870

8. rxn03796, EC 2.3.1.9, 2.3.1.16
   CoA + Benzoyl acetyl-CoA ⇌ H+ + Acetyl-CoA + Benzoyl-CoA  (cytosol)
   Genes: KDHFCO_04870

9. Acyl-CoA:acetyl-CoA C-acyltransferase, EC 2.3.1.9, 2.3.1.16
   Acetyl-CoA + Acyl-CoA ⇌ CoA + 3-Oxoacyl-CoA  (cytosol)
   Genes: KDHFCO_04870

10. Lauroyl-CoA:acetyl-CoA C-acyltransferase, EC 2.3.1.9, 2.3.1.16
   Acetyl-CoA + Lauroyl-CoA ⇌ CoA + 3-Oxotetradecanoyl-CoA  (cytosol)
   Genes: KDHFCO_04870

11. rxn07681, EC 2.3.1.9, 2.3.1.16
   Acetyl-CoA + OPC6-CoA ⇌ CoA + 3-Oxo-OPC8-CoA  (cytosol)
   Genes: KDHFCO_04870

12. rxn07685, EC 2.3.1.9, 2.3.1.16
   Acetyl-CoA + OPC4-CoA ⇌ CoA + 3-Oxo-OPC6-CoA  (cytosol)
   Genes: KDHFCO_04870

13. rxn07689, EC 2.3.1.9, 2.3.1.16
   Acetyl-CoA + (+)-7-Isojasmonic acid CoA ⇌ CoA + 3-Oxo-OPC4-CoA  (cytosol)
   Genes: KDHFCO_04870

14. rxn07727, EC 2.3.1.9, 2.3.1.16
   Acetyl-CoA + (4Z,7Z,10Z,13Z,16Z,19Z)-Docosahexaenoyl-CoA ⇌ CoA + (6Z,9Z,12Z,15Z,18Z,21Z)-3-Oxotetracosahexa-6,9,12,15,18,21-enoyl-CoA  (cytosol)
   Genes: KDHFCO_04870

15. rxn07743, EC 2.3.1.9, 2.3.1.16
   Acetyl-CoA + (4Z,7Z,10Z,13Z,16Z)-Docosapentaenoyl-CoA ⇌ CoA + (6Z,9Z,12Z,15Z,18Z)-3-Oxotetracosapenta-6,9,12,15,18-enoyl-CoA  (cytosol)
   Genes: KDHFCO_04870

16. 7-methyl-3-oxo-6-octenoyl-CoA:acetyl-CoA C-acyltransferase, EC 2.3.1.9, 2.3.1.16
   CoA + 7-Methyl-3-oxo-6-octenoyl-CoA ⇌ Acetyl-CoA + 5-Methylhex-4-enoyl-CoA  (cytosol)
   Genes: KDHFCO_04870

17. 3-methylcrotonyl-CoA:acetyl-CoA C-acyltransferase, EC 2.3.1.9, 2.3.1.16
   CoA + 5-Methyl-3-oxo-4-hexenoyl-CoA ⇌ H+ + Acetyl-CoA + Dimethylacryloyl-CoA  (cytosol)
   Genes: KDHFCO_04870

18. acetyl-CoA C-acyltransferase, putative / 3-ketoacyl-CoA thiolase, putative, EC 2.3.1.9, 2.3.1.16
   CoA + 3alpha,7alpha-Dihydroxy-5beta-24-oxocholestanoyl-CoA → Propionyl-CoA + Chenodeoxyglycocholoyl-CoA  (cytosol)
   Genes: KDHFCO_04870

19. 3-ketoacyl-CoA thiolase, EC 2.3.1.9, 2.3.1.16
   CoA + 3-Oxostearoyl-CoA → H+ + Acetyl-CoA + Palmitoyl-CoA  (cytosol)
   Genes: KDHFCO_04870

20. 3-Hydroxy-2-methylpropanoate:NAD+ oxidoreductase, EC 1.1.1.31
   NAD + (2R)-3-hydroxy-2-methylpropanoate ⇌ H+ + NADH + (2S)-2-methyl-3-oxopropanoate  (cytosol)
   Genes: KDHFCO_12975

Subsystem: androstenedione degradation II (anaerobic)